Others in Escherichia coli PA48
Subsystem of AGORA2 Escherichia coli PA48, a genome-scale metabolic model of Escherichia coli PA48, version 2.01. It holds 4 reactions and 4 genes.

1. Carnityl-CoA dehydratse (CRNCDH), EC 4.2.1.149
   L-Carnitinyl-CoA <-> crotonobetainyl-CoA + H2O  (cytosol)
   Genes: BC52_RS01205

2. 2,3-dihydroxybenzoate adenylate synthase (DHBS), EC 2.7.7.58
   2,3-Dihydroxybenzoate + ATP + H+ -> (2,3-Dihydroxybenzoyl)adenylate + Diphosphate  (cytosol)
   Genes: BC52_RS21095

3. NADPH protein-disulfide oxidoreductase (PRODTHLOX)
   NADP+ + Protein dithiol <-> H+ + NADPH + Protein disulfide  (cytosol)
   Genes: BC52_RS02610

4. Peptide-methionine thioredoxin-disulfide S-oxidoreductase (TRDOXOX)
   H2O + Peptide-L-methionine + Oxidized thioredoxin <-> Peptide-L-methionine (R)-S-oxide + Reduced thioredoxin  (cytosol)
   Genes: BC52_RS14555

Genes: BC52_RS01205, BC52_RS21095, BC52_RS02610, BC52_RS14555